blankName (saracardoso/Metabolic_Models): N-glycan metabolism
Organism: Homo sapiens
84 reactions and 69 genes.

1. MAR07274, EC 2.4.1.258
   dolichyl-phosphate-D-mannose + G00006 → dolichyl-phosphate + G10595 + H+  (endoplasmic reticulum)
   Genes: ALG3
   KEGG R06258; MetaNetX MNXR110092

2. MAR07261, EC 2.4.1.256
   dolichyl-phosphate + H2O → dolichol + Pi  (endoplasmic reticulum)
   Genes: ALG10
   KEGG R04861; MetaNetX MNXR109172, MNXR97724 Closed in the default model.

3. Dolichol Diffusion, Human (Uterus), EC 3.6.1.43
   dolichol [endoplasmic reticulum] → dolichol [cytosol]
   MetaNetX MNXR97704 Closed in the default model.

4. MAR07263, EC 2.7.1.108
   CTP + dolichol → CDP + dolichyl-phosphate + H+  (cytosol)
   Genes: DOLK
   KEGG R01018; MetaNetX MNXR106791 Closed in the default model.

5. MAR07264, EC 2.7.8.15
   dolichyl-phosphate + UDP-N-acetylglucosamine → N-acetyl-D-glucosaminyldiphosphodolichol + UMP  (cytosol)
   Genes: DPAGT1
   KEGG R05969; MetaNetX MNXR106786

6. MAR07265, EC 2.4.1.141
   N-acetyl-D-glucosaminyldiphosphodolichol + UDP-N-acetylglucosamine → H+ + N,N-chitobiosyldiphosphodolichol + UDP  (cytosol)
   Genes: ALG13 or ALG14
   KEGG R05970; MetaNetX MNXR100208

7. MAR07266, EC 2.4.1.142
   GDP-mannose + N,N-chitobiosyldiphosphodolichol → beta-D-mannosyldiacetylchitobiosyldiphosphodolichol + GDP + H+  (cytosol)
   Genes: ALG1
   KEGG R05972; MetaNetX MNXR108930

8. MAR07267, EC 2.4.1.132
   beta-D-mannosyldiacetylchitobiosyldiphosphodolichol + GDP-mannose → alpha-D-mannosyl-beta-D-mannosyl-diacetylchitobiosyldiphosphodolichol + GDP + H+  (cytosol)
   Genes: ALG2
   KEGG R05002; MetaNetX MNXR109280

9. MAR07268, EC 2.4.1.257
   alpha-D-mannosyl-beta-D-mannosyl-diacetylchitobiosyldiphosphodolichol + GDP-mannose → G00005 + GDP + H+  (cytosol)
   Genes: ALG2
   KEGG R06238; MetaNetX MNXR110084

10. MAR07269, EC 2.4.1.131
   G00005 + GDP-mannose → G10526 + GDP + H+  (cytosol)
   Genes: ALG11
   KEGG R06127; MetaNetX MNXR110030

11. MAR07270, EC 2.4.1.131
   G10526 + GDP-mannose → G00006 + GDP + H+  (cytosol)
   Genes: ALG11
   KEGG R06128; MetaNetX MNXR110031

12. MAR07271, EC 2.4.1.83
   dolichyl-phosphate + GDP-mannose → dolichyl-phosphate-D-mannose + GDP  (cytosol)
   Genes: (DPM1 and DPM2 and DPM3) or ALG12
   KEGG R01009; MetaNetX MNXR106788

13. UDPglucose:Dolichyl-Phosphate Beta-D-Glucosyltransferase (Liver), EC 2.4.1.117
   dolichyl-phosphate + UDP-glucose → UDP + dolichyl-D-glucosyl-phosphate  (cytosol)
   Genes: ALG5
   Evidence: PMID 8280060
   MetaNetX MNXR105050

14. Dolichyl Beta-D-Glucosyl Phosphate Flippase (Liver)
   dolichyl-D-glucosyl-phosphate [cytosol] → dolichyl-D-glucosyl-phosphate [endoplasmic reticulum]
   Evidence: PMID 12137737
   MetaNetX MNXR97697

15. MAR07279, EC 2.4.1.267
   dolichyl-D-glucosyl-phosphate + G00007 → dolichyl-phosphate + G10598 + H+  (endoplasmic reticulum)
   Genes: ALG6
   KEGG R06262; MetaNetX MNXR110096

16. MAR07278, EC 2.4.1.117
   dolichyl-phosphate + UDP-glucose → dolichyl-D-glucosyl-phosphate + UDP  (endoplasmic reticulum)
   Genes: ALG5
   KEGG R01005; MetaNetX MNXR106784

17. MAR07280, EC 2.4.1.265
   dolichyl-D-glucosyl-phosphate + G10598 → dolichyl-phosphate + G10599 + H+  (endoplasmic reticulum)
   Genes: ALG8
   KEGG R06263; MetaNetX MNXR110097

18. MAR07281, EC 2.4.1.256
   dolichyl-D-glucosyl-phosphate + G10599 → (Glc)3 (GlcNAc)2 (Man)9 (PP-Dol)1 + dolichyl-phosphate + H+  (endoplasmic reticulum)
   Genes: ALG10 or ALG10B or ALG8
   KEGG R06264; MetaNetX MNXR110098

19. MAR07285, EC 2.4.99.18
   (Glc)3 (GlcNAc)2 (Man)9 (PP-Dol)1 + [protein]-L-asparagine → (alpha-D-Glucosyl)3-(alpha-D-mannosyl)8-beta-D-mannosyl-diacetylchitobiosyl-L-asparagine (protein) + dolichyl-diphosphate + H+  (endoplasmic reticulum)
   Genes: (RPN2 and DAD1 and STT3A and RPN1 and DDOST) or (TUSC3 and RPN2 and DAD1 and STT3B and RPN1 and DDOST)
   MetaNetX MNXR97691

20. MAR07286, EC 3.2.1.106
   (alpha-D-Glucosyl)3-(alpha-D-mannosyl)8-beta-D-mannosyl-diacetylchitobiosyl-L-asparagine (protein) + H2O → (alpha-D-Glucosyl)2-(alpha-D-mannosyl)8-beta-D-mannosyl-diacetylchitobiosyl-L-asparagine (protein) + glucose  (endoplasmic reticulum)
   Genes: MOGS
   MetaNetX MNXR101502

21. MAR07287, EC 3.2.1.84
   (alpha-D-Glucosyl)2-(alpha-D-mannosyl)8-beta-D-mannosyl-diacetylchitobiosyl-L-asparagine (protein) + H2O → (alpha-D-Glucosyl)-(alpha-D-mannosyl)8-beta-D-mannosyl-diacetylchitobiosyl-L-asparagine (protein) + glucose  (endoplasmic reticulum)
   Genes: GANAB
   MetaNetX MNXR101506

22. MAR07288
   (alpha-D-Glucosyl)-(alpha-D-mannosyl)8-beta-D-mannosyl-diacetylchitobiosyl-L-asparagine (protein) + H2O → glucosyl-(alpha-D-mannosyl)7-beta-D-mannosyl-diacetylchitobiosyl-L-asparagine, isoform C (protein) + mannose  (endoplasmic reticulum)
   MetaNetX MNXR101381

23. MAR07291, EC 3.2.1.113
   glucosyl-(alpha-D-mannosyl)7-beta-D-mannosyl-diacetylchitobiosyl-L-asparagine, isoform C (protein) + H2O → glucosyl-(alpha-D-mannosyl)6-beta-D-mannosyl-diacetylchitobiosyl-L-asparagine (protein) + mannose  (endoplasmic reticulum)
   Genes: MAN1A1 or MAN1C1 or MAN1B1 or MAN1A2
   MetaNetX MNXR101378

24. MAR07289, EC 3.2.1.113
   (alpha-D-Glucosyl)-(alpha-D-mannosyl)8-beta-D-mannosyl-diacetylchitobiosyl-L-asparagine (protein) + H2O → glucosyl-(alpha-D-mannosyl)7-beta-D-mannosyl-diacetylchitobiosyl-L-asparagine, isoform B (protein) + mannose  (endoplasmic reticulum)
   Genes: MAN1A1 or MAN1C1 or MAN1B1 or MAN1A2
   MetaNetX MNXR101379

25. MAR07292
   glucosyl-(alpha-D-mannosyl)7-beta-D-mannosyl-diacetylchitobiosyl-L-asparagine, isoform B (protein) + H2O → glucosyl-(alpha-D-mannosyl)6-beta-D-mannosyl-diacetylchitobiosyl-L-asparagine (protein) + mannose  (endoplasmic reticulum)
   MetaNetX MNXR101380 Closed in the default model.

26. MAR07290
   (alpha-D-Glucosyl)-(alpha-D-mannosyl)8-beta-D-mannosyl-diacetylchitobiosyl-L-asparagine (protein) + H2O → (alpha-D-mannosyl)8-beta-D-mannosyl-diacetylchitobiosyl-L-asparagine (protein) + glucose  (endoplasmic reticulum)
   MetaNetX MNXR101511

27. MAR07293, EC 3.2.1.113
   (alpha-D-mannosyl)8-beta-D-mannosyl-diacetylchitobiosyl-L-asparagine (protein) + H2O → (alpha-D-mannosyl)7-beta-D-mannosyl-diacetylchitobiosyl-L-asparagine, isoform B (protein) + mannose  (endoplasmic reticulum)
   Genes: MAN1A1 or MAN1C1 or MAN1B1 or MAN1A2
   MetaNetX MNXR101652

28. MAR08691
   dolichyl-diphosphate + H2O → dolichyl-phosphate + H+ + Pi  (endoplasmic reticulum)
   Genes: DOLPP1
   KEGG R01004; MetaNetX MNXR106783

29. MAR08692
   dolichyl-D-glucosyl-phosphate + H2O → dolichyl-phosphate + glucose + H+  (endoplasmic reticulum)
   MetaNetX MNXR97703 Closed in the default model.

30. MAR07275, EC 2.4.1.259
   dolichyl-phosphate-D-mannose + G10595 → dolichyl-phosphate + G10596 + H+  (endoplasmic reticulum)
   Genes: (DPM1 and DPM2 and DPM3) or ALG9
   KEGG R06259; MetaNetX MNXR110093

31. MAR07276, EC 2.4.1.260
   dolichyl-phosphate-D-mannose + G10596 → dolichyl-phosphate + G10597 + H+  (endoplasmic reticulum)
   Genes: ALG12 or ALG3
   KEGG R06260; MetaNetX MNXR110094

32. MAR07277, EC 2.4.1.261
   dolichyl-phosphate-D-mannose + G10597 → dolichyl-phosphate + G00007 + H+  (endoplasmic reticulum)
   Genes: ALG9
   KEGG R06261; MetaNetX MNXR110095

33. MAR07301
   (alpha-D-Glucosyl)3-(alpha-D-mannosyl)8-beta-D-mannosyl-diacetylchitobiosyl-L-asparagine (protein) + 4 H2O → (alpha-D-mannosyl)7-beta-D-mannosyl-diacetylchitobiosyl-L-asparagine, isoform A (protein) + 3 glucose + mannose  (Golgi apparatus)
   MetaNetX MNXR97928 Closed in the default model.

34. MAR07310, EC 3.2.1.113
   (alpha-D-mannosyl)7-beta-D-mannosyl-diacetylchitobiosyl-L-asparagine, isoform A (protein) + H2O → (alpha-D-mannosyl)6-beta-D-mannosyl-diacetylchitobiosyl-L-asparagine (protein) (A) + mannose  (Golgi apparatus)
   Genes: MAN1A1 or MAN1C1 or MAN1B1 or MAN1A2
   MetaNetX MNXR101646

35. MAR07315, EC 3.2.1.113
   (alpha-D-mannosyl)6-beta-D-mannosyl-diacetylchitobiosyl-L-asparagine (protein) (A) + H2O → (alpha-D-mannosyl)5-beta-D-mannosyl-diacetylchitobiosyl-L-asparagine (protein) (C) + mannose  (Golgi apparatus)
   Genes: MAN1A1 or MAN1C1 or MAN1B1 or MAN1A2
   MetaNetX MNXR101644

36. MAR07320, EC 3.2.1.113
   (alpha-D-mannosyl)5-beta-D-mannosyl-diacetylchitobiosyl-L-asparagine (protein) (C) + H2O → (alpha-D-mannosyl)4-beta-D-mannosyl-diacetylchitobiosyl-L-asparagine (protein) + mannose  (Golgi apparatus)
   Genes: MAN1A1 or MAN1C1 or MAN1B1 or MAN1A2
   MetaNetX MNXR101638

37. MAR07323, EC 2.4.1.101
   (alpha-D-mannosyl)4-beta-D-mannosyl-diacetylchitobiosyl-L-asparagine (protein) + UDP-N-acetylglucosamine → H+ + nm4masn + UDP  (Golgi apparatus)
   Genes: MGAT1
   MetaNetX MNXR101288

38. MAR07324, EC 3.2.1.114
   2 H2O + nm4masn → 2 mannose + nm2masn  (Golgi apparatus)
   Genes: MAN2A1 or MAN2A2
   MetaNetX MNXR101283

39. MAR07325, EC 2.4.1.143
   nm2masn + UDP-N-acetylglucosamine → H+ + n2m2masn + UDP  (Golgi apparatus)
   Genes: MGAT2
   MetaNetX MNXR101310

40. MAR07326, EC 2.4.1.144
   n2m2masn + UDP-N-acetylglucosamine → H+ + n2m2nmasn + UDP  (Golgi apparatus)
   Genes: MGAT3
   KEGG R05986; MetaNetX MNXR101293, MNXR109977

41. MAR07327, EC 2.4.1.145
   n2m2masn + UDP-N-acetylglucosamine → G00020 + H+ + UDP  (Golgi apparatus)
   Genes: MGAT4A or MGAT4B or MGAT4C
   KEGG R05987; MetaNetX MNXR109978

42. MAR07328, EC 2.4.1.155
   G00020 + UDP-N-acetylglucosamine → G00021 + H+ + UDP  (Golgi apparatus)
   Genes: MGAT5
   KEGG R05991; MetaNetX MNXR109982

43. MAR07329, EC 2.4.1.201
   G00021 + UDP-N-acetylglucosamine → G00022 + H+ + UDP  (Golgi apparatus)
   Genes: MGAT4C
   Evidence: PMID 10570912
   KEGG R05992; MetaNetX MNXR109983

44. MAR07332, EC 2.4.1.68
   GDP-L-fucose + n2m2masn → fn2m2masn + GDP + H+  (Golgi apparatus)
   Genes: FUT8
   MetaNetX MNXR99085

45. MAR07333, EC 2.4.1.38
   fn2m2masn + 2 UDP-galactose → 2 H+ + l2fn2m2masn + 2 UDP  (Golgi apparatus)
   Genes: B4GALT1 or B4GALT2 or B4GALT5 or B4GALT3
   MetaNetX MNXR99822

46. MAR07334, EC 2.4.99.1
   2 CMP-N-acetylneuraminate + l2fn2m2masn → 2 CMP + 2 H+ + PA6  (Golgi apparatus)
   Genes: ST6GAL1 or ST6GAL2
   MetaNetX MNXR104148 Closed in the default model.

47. MAR08693, EC 2.4.1.145
   n2m2masn + UDP-N-acetylglucosamine → H+ + n3m2masn + UDP  (Golgi apparatus)
   Genes: MGAT4A or MGAT4B or MGAT4C
   MetaNetX MNXR101292

48. MAR08694, EC 2.4.1.155
   n3m2masn + UDP-N-acetylglucosamine → H+ + n4m2masn + UDP  (Golgi apparatus)
   Genes: MGAT5
   MetaNetX MNXR101308

49. MAR08695
   n4m2masn + UDP-N-acetylglucosamine → H+ + n5m2masn + UDP  (Golgi apparatus)
   MetaNetX MNXR101304

50. MAR07313, EC 3.2.1.113
   (alpha-D-mannosyl)7-beta-D-mannosyl-diacetylchitobiosyl-L-asparagine, isoform A (protein) + H2O → (alpha-D-mannosyl)6-beta-D-mannosyl-diacetylchitobiosyl-L-asparagine (protein) (C) + mannose  (Golgi apparatus)
   Genes: MAN1A1 or MAN1C1 or MAN1B1 or MAN1A2
   MetaNetX MNXR101649

51. MAR07319, EC 3.2.1.113
   (alpha-D-mannosyl)6-beta-D-mannosyl-diacetylchitobiosyl-L-asparagine (protein) (C) + H2O → (alpha-D-mannosyl)5-beta-D-mannosyl-diacetylchitobiosyl-L-asparagine (protein) (C) + mannose  (Golgi apparatus)
   Genes: MAN1A1 or MAN1C1 or MAN1B1 or MAN1A2
   MetaNetX MNXR101645

52. MAR07302
   (alpha-D-Glucosyl)2-(alpha-D-mannosyl)8-beta-D-mannosyl-diacetylchitobiosyl-L-asparagine (protein) + 3 H2O → (alpha-D-mannosyl)7-beta-D-mannosyl-diacetylchitobiosyl-L-asparagine, isoform A (protein) + 2 glucose + mannose  (Golgi apparatus)
   MetaNetX MNXR97927 Closed in the default model.

53. MAR07303
   (alpha-D-Glucosyl)-(alpha-D-mannosyl)8-beta-D-mannosyl-diacetylchitobiosyl-L-asparagine (protein) + 2 H2O → (alpha-D-mannosyl)7-beta-D-mannosyl-diacetylchitobiosyl-L-asparagine, isoform A (protein) + glucose + mannose  (Golgi apparatus)
   MetaNetX MNXR97926 Closed in the default model.

54. MAR07304
   glucosyl-(alpha-D-mannosyl)7-beta-D-mannosyl-diacetylchitobiosyl-L-asparagine, isoform C (protein) + 2 H2O → (alpha-D-mannosyl)6-beta-D-mannosyl-diacetylchitobiosyl-L-asparagine (protein) (C) + glucose + mannose  (Golgi apparatus)
   MetaNetX MNXR97929 Closed in the default model.

55. MAR07305
   glucosyl-(alpha-D-mannosyl)7-beta-D-mannosyl-diacetylchitobiosyl-L-asparagine, isoform B (protein) + 2 H2O → (alpha-D-mannosyl)6-beta-D-mannosyl-diacetylchitobiosyl-L-asparagine (protein) (B2) + glucose + mannose  (Golgi apparatus)
   MetaNetX MNXR97930

56. MAR07317, EC 3.2.1.113
   (alpha-D-mannosyl)6-beta-D-mannosyl-diacetylchitobiosyl-L-asparagine (protein) (B2) + H2O → (alpha-D-mannosyl)5-beta-D-mannosyl-diacetylchitobiosyl-L-asparagine (protein) (B1) + mannose  (Golgi apparatus)
   Genes: MAN1A1 or MAN1C1 or MAN1B1 or MAN1A2
   MetaNetX MNXR101642

57. MAR07321, EC 3.2.1.113
   (alpha-D-mannosyl)5-beta-D-mannosyl-diacetylchitobiosyl-L-asparagine (protein) (B1) + H2O → (alpha-D-mannosyl)4-beta-D-mannosyl-diacetylchitobiosyl-L-asparagine (protein) + mannose  (Golgi apparatus)
   Genes: MAN1A1 or MAN1C1 or MAN1B1 or MAN1A2
   MetaNetX MNXR101639

58. MAR07318, EC 3.2.1.113
   (alpha-D-mannosyl)6-beta-D-mannosyl-diacetylchitobiosyl-L-asparagine (protein) (B2) + H2O → (alpha-D-mannosyl)5-beta-D-mannosyl-diacetylchitobiosyl-L-asparagine (protein) (B2) + mannose  (Golgi apparatus)
   Genes: MAN1A1 or MAN1C1 or MAN1B1 or MAN1A2
   MetaNetX MNXR101643

59. MAR07322, EC 3.2.1.113
   (alpha-D-mannosyl)5-beta-D-mannosyl-diacetylchitobiosyl-L-asparagine (protein) (B2) + H2O → (alpha-D-mannosyl)4-beta-D-mannosyl-diacetylchitobiosyl-L-asparagine (protein) + mannose  (Golgi apparatus)
   Genes: MAN1A1 or MAN1C1 or MAN1B1 or MAN1A2
   MetaNetX MNXR101640

60. MAR07306
   glucosyl-(alpha-D-mannosyl)6-beta-D-mannosyl-diacetylchitobiosyl-L-asparagine (protein) + 2 H2O → (alpha-D-mannosyl)5-beta-D-mannosyl-diacetylchitobiosyl-L-asparagine (protein) (B1) + glucose + mannose  (Golgi apparatus)
   MetaNetX MNXR97931

61. MAR07308, EC 3.2.1.113
   (alpha-D-mannosyl)8-beta-D-mannosyl-diacetylchitobiosyl-L-asparagine (protein) + H2O → (alpha-D-mannosyl)7-beta-D-mannosyl-diacetylchitobiosyl-L-asparagine, isoform A (protein) + mannose  (Golgi apparatus)
   Genes: MAN1A1 or MAN1C1 or MAN1B1 or MAN1A2
   MetaNetX MNXR101651

62. MAR07309, EC 3.2.1.113
   (alpha-D-mannosyl)8-beta-D-mannosyl-diacetylchitobiosyl-L-asparagine (protein) + H2O → (alpha-D-mannosyl)7-beta-D-mannosyl-diacetylchitobiosyl-L-asparagine, isoform C (protein) + mannose  (Golgi apparatus)
   Genes: MAN1A1 or MAN1C1 or MAN1B1 or MAN1A2
   MetaNetX MNXR101653

63. MAR07314, EC 3.2.1.113
   (alpha-D-mannosyl)7-beta-D-mannosyl-diacetylchitobiosyl-L-asparagine, isoform C (protein) + H2O → (alpha-D-mannosyl)6-beta-D-mannosyl-diacetylchitobiosyl-L-asparagine (protein) (C) + mannose  (Golgi apparatus)
   Genes: MAN1A1 or MAN1C1 or MAN1B1 or MAN1A2
   MetaNetX MNXR101650

64. MAR07311, EC 3.2.1.113
   (alpha-D-mannosyl)7-beta-D-mannosyl-diacetylchitobiosyl-L-asparagine, isoform B (protein) + H2O → (alpha-D-mannosyl)6-beta-D-mannosyl-diacetylchitobiosyl-L-asparagine (protein) (B1) + mannose  (Golgi apparatus)
   Genes: MAN1A1 or MAN1C1 or MAN1B1 or MAN1A2
   MetaNetX MNXR101647

65. MAR07316, EC 3.2.1.113
   (alpha-D-mannosyl)6-beta-D-mannosyl-diacetylchitobiosyl-L-asparagine (protein) (B1) + H2O → (alpha-D-mannosyl)5-beta-D-mannosyl-diacetylchitobiosyl-L-asparagine (protein) (B1) + mannose  (Golgi apparatus)
   Genes: MAN1A1 or MAN1C1 or MAN1B1 or MAN1A2
   MetaNetX MNXR101641

66. MAR07312, EC 3.2.1.113
   (alpha-D-mannosyl)7-beta-D-mannosyl-diacetylchitobiosyl-L-asparagine, isoform B (protein) + H2O → (alpha-D-mannosyl)6-beta-D-mannosyl-diacetylchitobiosyl-L-asparagine (protein) (B2) + mannose  (Golgi apparatus)
   Genes: MAN1A1 or MAN1C1 or MAN1B1 or MAN1A2
   MetaNetX MNXR101648

67. MAR07580, EC 3.2.1.51
   H2O + PA6 → 6-deoxy-L-galactose + de-Fuc form of PA6  (extracellular)
   Genes: FUCA2 or FUCA1
   MetaNetX MNXR99684 Closed in the default model.

68. MAR07582, EC 3.2.1.51
   H2O + PA6 → 6-deoxy-L-galactose + de-Fuc form of PA6  (lysosome)
   Genes: FUCA2 or FUCA1
   MetaNetX MNXR99684 Closed in the default model.

69. MAR07574, EC 3.5.1.26
   de-Fuc form of PA6 + H2O → [protein]-L-asparagine + de-Fuc form of PA6 (wo peptide linkage)  (lysosome)
   Genes: AGA
   MetaNetX MNXR100045

70. MAR07575, EC 3.2.1.96
   de-Fuc form of PA6 (wo peptide linkage) + H2O → de-Fuc, GlcNAc removed PA6 (wo peptide linkage) + N-acetylglucosamine  (lysosome)
   Genes: ENGASE
   MetaNetX MNXR97919

71. MAR07576, EC 3.4.16.5, 3.2.1.18, 3.2.1.23
   de-Fuc, GlcNAc removed PA6 (wo peptide linkage) + 2 H2O → l2n2m2mn + 2 N-acetylneuraminate  (lysosome)
   Genes: CTSA or NEU2 or NEU3 or GLB1 or NEU4 or NEU1
   MetaNetX MNXR104385

72. MAR07577, EC 3.1.6.4, 3.2.1.18, 3.2.1.23, 3.4.16.5
   2 H2O + l2n2m2mn → 2 galactose + n2m2mn  (lysosome)
   Genes: CTSA and GALNS and GLB1 and NEU1
   MetaNetX MNXR99944

73. MAR07578, EC 3.2.1.52
   2 H2O + n2m2mn → (alpha-D-mannosyl)2-beta-D-mannosyl-N-acetylglucosamine + 2 N-acetylglucosamine  (lysosome)
   Genes: HEXB or HEXD or HEXA
   MetaNetX MNXR95629

74. MAR07428, EC 3.2.1.24
   (alpha-D-mannosyl)2-beta-D-mannosyl-N-acetylglucosamine + 2 H2O → beta-1,4-mannose-N-acetylglucosamine + 2 mannose  (lysosome)
   Genes: MAN2B2 or MAN2B1 or MAN2C1
   MetaNetX MNXR96148

75. MAR07429, EC 3.2.1.25
   beta-1,4-mannose-N-acetylglucosamine + H2O → mannose + N-acetylglucosamine  (lysosome)
   Genes: MANBA
   MetaNetX MNXR96372

76. MAR07585, EC 3.5.1.26
   H2O + n2m2nmasn → [protein]-L-asparagine + n2m2nm  (lysosome)
   Genes: AGA
   MetaNetX MNXR100043

77. MAR07586
   H2O + n2m2nm → n2m2nmn + N-acetylglucosamine  (lysosome)
   Genes: ENGASE
   MetaNetX MNXR97920

78. MAR07587, EC 3.2.1.52
   3 H2O + n2m2nmn → (alpha-D-mannosyl)2-beta-D-mannosyl-N-acetylglucosamine + 3 N-acetylglucosamine  (lysosome)
   Genes: HEXB or HEXD or HEXA
   MetaNetX MNXR95627

79. MAR01532, EC 2.5.1.10
   PPi + trans,trans,cis-geranyl-geranyl-pp ⇌ dimethylallyl-PP + farnesyl-PP  (cytosol)
   Genes: GGPS1 or FDPS
   Evidence: PMID 9741684, 9054372
   MetaNetX MNXR103887

80. Farnesyltranstransferase (Trans, Trans, Cis-Geranylgeranyl Diphosphate-Generating), EC 6.3.2.17
   farnesyl-PP + isopentenyl-pPP → PPi + trans,trans,cis-geranyl-geranyl-pp  (cytosol)
   MetaNetX MNXR99666

81. MAR07254, EC 2.5.1.87
   16 isopentenyl-pPP + trans,trans,cis-geranyl-geranyl-pp → dehydrodolichol-diphosphate + 16 PPi  (cytosol)
   Genes: DHDDS
   KEGG R05556; MetaNetX MNXR100138, MNXR109678 Closed in the default model.

82. MAR07258
   dehydrodolichol-diphosphate + H2O → dehydrodolichol-phosphate + H+ + Pi  (cytosol)
   MetaNetX MNXR97229 Closed in the default model.

83. MAR07259
   dehydrodolichol-phosphate + H2O → dehydrodolichol + Pi  (cytosol)
   MetaNetX MNXR97232 Closed in the default model.

84. MAR07260
   dehydrodolichol + H+ + NADPH → dolichol + NADP+  (cytosol)
   MetaNetX MNXR97235 Closed in the default model.